A KEGG organism pathway
Organism: Cynara cardunculus var. scolymus (artichoke) (Eukaryotes > Plants > Eudicots > Daisy family) (part 2 of 5)
Derived from the reference map by orthology, which does not show that the pathway is active here.

[Reaction sequence 13]
3) ent-Kaurene <=> Kaur-16-en-18-ol. ent-Kaurene + [Reduced NADPH---hemoprotein reductase] + Oxygen <=> Kaur-16-en-18-ol + [Oxidized NADPH---hemoprotein reductase] + H2O (R06291, EC 1.14.14.86). Catalysed by ent-kaurene oxidase: 112503346, 112503348, 112503349, 112514541.
4) Kaur-16-en-18-ol <=> Kaur-16-en-18-al. Kaur-16-en-18-ol + [Reduced NADPH---hemoprotein reductase] + Oxygen <=> Kaur-16-en-18-al + [Oxidized NADPH---hemoprotein reductase] + 2 H2O (R06292, EC 1.14.14.86). Catalysed by ent-kaurene oxidase: 112503346, 112503348, 112503349, 112514541.
5) Kaur-16-en-18-al <=> Kaur-16-en-18-oic acid. Kaur-16-en-18-al + [Reduced NADPH---hemoprotein reductase] + Oxygen <=> Kaur-16-en-18-oic acid + [Oxidized NADPH---hemoprotein reductase] + H2O (R06293, EC 1.14.14.86). Catalysed by ent-kaurene oxidase: 112503346, 112503348, 112503349, 112514541.
6) Kaur-16-en-18-oic acid <=> ent-7alpha-Hydroxykaur-16-en-19-oic acid. Kaur-16-en-18-oic acid + [Reduced NADPH---hemoprotein reductase] + Oxygen <=> ent-7alpha-Hydroxykaur-16-en-19-oic acid + [Oxidized NADPH---hemoprotein reductase] + H2O (R06294, EC 1.14.14.107). Catalysed by ent-kaurenoic acid monooxygenase: 112522539.
7) ent-7alpha-Hydroxykaur-16-en-19-oic acid <=> Gibberellin A12 aldehyde. ent-7alpha-Hydroxykaur-16-en-19-oic acid + [Reduced NADPH---hemoprotein reductase] + Oxygen <=> Gibberellin A12 aldehyde + [Oxidized NADPH---hemoprotein reductase] + 2 H2O (R06295, EC 1.14.14.107). Catalysed by ent-kaurenoic acid monooxygenase: 112522539.
8) Gibberellin A12 aldehyde <=> Gibberellin A12. Gibberellin A12 aldehyde + [Reduced NADPH---hemoprotein reductase] + Oxygen <=> Gibberellin A12 + [Oxidized NADPH---hemoprotein reductase] + H2O (R06297, EC 1.14.14.107). Catalysed by ent-kaurenoic acid monooxygenase: 112522539.

[Reaction sequence 14]
1) Gibberellin A12 <=> Gibberellin A15 open lactone. Gibberellin A12 + 2-Oxoglutarate + Oxygen <=> Gibberellin A15 open lactone + Succinate + CO2 (R06322, EC 1.14.11.12). Catalysed by gibberellin-44 dioxygenase: LOC112502330 (112502330), LOC112525230 (112525230), LOC112526720 (112526720), LOC112529527 (112529527).
2) Gibberellin A15 open lactone <=> Gibberellin A24. Gibberellin A15 open lactone + 2-Oxoglutarate + Oxygen <=> Gibberellin A24 + Succinate + CO2 + H2O (R06323, EC 1.14.11.12). Catalysed by gibberellin-44 dioxygenase: LOC112502330, LOC112525230, LOC112526720, LOC112529527.
3) Gibberellin A24 <=> Gibberellin A9. Gibberellin A24 <=> Gibberellin A9 + CO2 (R06326, EC 1.14.11.12). Catalysed by gibberellin-44 dioxygenase: LOC112502330, LOC112525230, LOC112526720, LOC112529527.
4) Gibberellin A9 <=> Gibberellin A4. Gibberellin A9 + 2-Oxoglutarate + Oxygen <=> Gibberellin A4 + Succinate + CO2 (R06336, EC 1.14.11.15). Catalysed by gibberellin 3beta-dioxygenase: LOC112511361 (112511361), LOC112517163 (112517163), LOC112520251 (112520251).
5) New starting compound: Gibberellin A53 <=> Gibberellin A44 diacid. Gibberellin A53 + 2-Oxoglutarate + Oxygen <=> Gibberellin A44 diacid + Succinate + CO2 (R05097, EC 1.14.11.12). Catalysed by gibberellin-44 dioxygenase: LOC112502330, LOC112525230, LOC112526720, LOC112529527.
6) Gibberellin A44 diacid <=> Gibberellin A19. Gibberellin A44 diacid + 2-Oxoglutarate + Oxygen <=> Gibberellin A19 + Succinate + CO2 + H2O (R03806, EC 1.14.11.12). Catalysed by gibberellin-44 dioxygenase: LOC112502330, LOC112525230, LOC112526720, LOC112529527.
7) Gibberellin A19 <=> Gibberellin A20. Gibberellin A19 + 2 2-Oxoglutarate + 2 Oxygen <=> Gibberellin A20 + 3 CO2 + 2 Succinate + H2O (R03807, EC 1.14.11.12). Catalysed by gibberellin-44 dioxygenase: LOC112502330, LOC112525230, LOC112526720, LOC112529527.
8) Gibberellin A20 <=> Gibberellin A1. Gibberellin A20 + 2-Oxoglutarate + Oxygen <=> Gibberellin A1 + Succinate + CO2 (R03009, EC 1.14.11.15). Catalysed by gibberellin 3beta-dioxygenase: LOC112511361, LOC112517163, LOC112520251.

[Reaction sequence 15]
1) Phosphoenolpyruvate + D-Erythrose 4-phosphate <=> 2-Dehydro-3-deoxy-D-arabino-heptonate 7-phosphate. Phosphoenolpyruvate + D-Erythrose 4-phosphate + H2O <=> 2-Dehydro-3-deoxy-D-arabino-heptonate 7-phosphate + Orthophosphate (R01826, EC 2.5.1.54). Catalysed by 3-deoxy-7-phosphoheptulonate synthase: 112511159, 112512388, 112514640, 112516271.
2) 2-Dehydro-3-deoxy-D-arabino-heptonate 7-phosphate <=> 3-Dehydroquinate. 2-Dehydro-3-deoxy-D-arabino-heptonate 7-phosphate <=> 3-Dehydroquinate + Orthophosphate (R03083, EC 4.2.3.4). Catalysed by 3-dehydroquinate synthase: LOC112501722 (112501722).
3) 3-Dehydroquinate <=> 3-Dehydroshikimate. 3-Dehydroquinate <=> 3-Dehydroshikimate + H2O (R03084, EC 4.2.1.10). Catalysed by 3-dehydroquinate dehydratase / shikimate dehydrogenase: 112507422, 112515467, 112529600.
4) 3-Dehydroshikimate <=> Shikimate. Shikimate + NADP+ <=> 3-Dehydroshikimate + NADPH + H+ (R02413, EC 1.1.1.25). Catalysed by 3-dehydroquinate dehydratase / shikimate dehydrogenase: 112507422, 112515467, 112529600.
5) Shikimate <=> Shikimate 3-phosphate. ATP + Shikimate <=> ADP + Shikimate 3-phosphate (R02412, EC 2.7.1.71). Catalysed by shikimate kinase: 112527744.
6) Shikimate 3-phosphate <=> 5-O-(1-Carboxyvinyl)-3-phosphoshikimate. Phosphoenolpyruvate + Shikimate 3-phosphate <=> Orthophosphate + 5-O-(1-Carboxyvinyl)-3-phosphoshikimate (R03460, EC 2.5.1.19). Catalysed by 3-phosphoshikimate 1-carboxyvinyltransferase: 112523381, 112526571.
7) 5-O-(1-Carboxyvinyl)-3-phosphoshikimate <=> Chorismate. 5-O-(1-Carboxyvinyl)-3-phosphoshikimate <=> Chorismate + Orthophosphate (R01714, EC 4.2.3.5). Catalysed by chorismate synthase: 112509723, 112526106.

[Reaction sequence 16 (genes listed for only part of it)]
1) Campesterol <=> 22alpha-Hydroxy-campesterol. Campesterol + Oxygen + [Reduced NADPH---hemoprotein reductase] <=> 22alpha-Hydroxy-campesterol + [Oxidized NADPH---hemoprotein reductase] + H2O (R07445, EC 1.14.14.178). Catalysed by steroid 22S-hydroxylase: 112513520; steroid 22S-hydroxylase: 112516322.
2) 22alpha-Hydroxy-campesterol <=> (22S)-22-Hydroxycampest-4-en-3-one. 22alpha-Hydroxy-campesterol + [Reduced NADPH---hemoprotein reductase] + Oxygen <=> (22S)-22-Hydroxycampest-4-en-3-one + [Oxidized NADPH---hemoprotein reductase] + 2 H2O (R07446, EC 1.14.19.79). Catalysed by 3beta,22alpha-dihydroxysteroid 3-dehydrogenase: 112509778, 112525947.
3) (22S)-22-Hydroxycampest-4-en-3-one <=> 22alpha-Hydroxy-5alpha-campestan-3-one. (22S)-22-Hydroxycampest-4-en-3-one + NADPH + H+ <=> 22alpha-Hydroxy-5alpha-campestan-3-one + NADP+ (R07447, EC 1.3.1.22). Catalysed by steroid 5-alpha-reductase: 112513409.
4) 22alpha-Hydroxy-5alpha-campestan-3-one <=> 3-Dehydro-6-deoxoteasterone. 22alpha-Hydroxy-5alpha-campestan-3-one + [Reduced NADPH---hemoprotein reductase] + Oxygen <=> 3-Dehydro-6-deoxoteasterone + [Oxidized NADPH---hemoprotein reductase] + H2O (R07791, EC 1.14.14.147). Catalysed by 3-epi-6-deoxocathasterone 23-monooxygenase: 112513182; 3-epi-6-deoxocathasterone 23-monooxygenase: 112517254.
5) 3-Dehydro-6-deoxoteasterone => 6-Deoxotyphasterol. Reaction R07473. No gene is listed for this step.
6) 6-Deoxotyphasterol <=> 6-Deoxocastasterone. 6-Deoxotyphasterol + NADPH + H+ + Oxygen <=> 6-Deoxocastasterone + NADP+ + H2O (R07474, EC 1.14.-.-). Catalysed by typhasterol/6-deoxotyphasterol 2alpha-hydroxylase: 112510410, 112516676, 112517152.
7) 6-Deoxocastasterone <=> 6alpha-Hydroxycastasterone. 6-Deoxocastasterone + Oxygen + [Reduced NADPH---hemoprotein reductase] <=> 6alpha-Hydroxycastasterone + H2O + [Oxidized NADPH---hemoprotein reductase] (R07450, EC 1.14.14.179). Catalysed by brassinosteroid 6-oxygenase: 112513235, 112515661.
8) 6alpha-Hydroxycastasterone <=> Castasterone. 6alpha-Hydroxycastasterone + Oxygen + [Reduced NADPH---hemoprotein reductase] <=> Castasterone + 2 H2O + [Oxidized NADPH---hemoprotein reductase] (R07451, EC 1.14.14.179). Catalysed by brassinosteroid 6-oxygenase: 112513235, 112515661.

[Reaction sequence 17]
1) Acetyl-CoA <=> Acetoacetyl-CoA. 2 Acetyl-CoA <=> CoA + Acetoacetyl-CoA (R00238, EC 2.3.1.16, 2.3.1.9). Catalysed by acetyl-CoA C-acetyltransferase: 112502041, 112506488, 112516590; acetyl-CoA acyltransferase 1: 112512685, 112520773, 112524980.
2) Acetoacetyl-CoA + Acetyl-CoA <=> (S)-3-Hydroxy-3-methylglutaryl-CoA. (S)-3-Hydroxy-3-methylglutaryl-CoA + CoA <=> Acetyl-CoA + H2O + Acetoacetyl-CoA (R01978, EC 2.3.3.10). Catalysed by hydroxymethylglutaryl-CoA synthase: 112521008, 112527446.
3) (S)-3-Hydroxy-3-methylglutaryl-CoA <=> (R)-Mevalonate. (R)-Mevalonate + CoA + 2 NADP+ <=> (S)-3-Hydroxy-3-methylglutaryl-CoA + 2 NADPH + 2 H+ (R02082, EC 1.1.1.34). Catalysed by hydroxymethylglutaryl-CoA reductase (NADPH): 112509112, 112510297, 112510721, 112512356, 112522594, 112523899, 112524109, 112524280, 112524499, 112525038, 112525047.
4) (R)-Mevalonate <=> (R)-5-Phosphomevalonate. ATP + (R)-Mevalonate <=> ADP + (R)-5-Phosphomevalonate (R02245, EC 2.7.1.36). Catalysed by mevalonate kinase: LOC112515322 (112515322).
5) (R)-5-Phosphomevalonate <=> (R)-5-Diphosphomevalonate. ATP + (R)-5-Phosphomevalonate <=> ADP + (R)-5-Diphosphomevalonate (R03245, EC 2.7.4.2). Catalysed by phosphomevalonate kinase: 112527456, 112529840.
6) (R)-5-Diphosphomevalonate <=> Isopentenyl diphosphate. ATP + (R)-5-Diphosphomevalonate <=> ADP + Orthophosphate + Isopentenyl diphosphate + CO2 (R01121, EC 4.1.1.33). Catalysed by diphosphomevalonate decarboxylase: 112509626, 112512507.
7) Isopentenyl diphosphate <=> Dimethylallyl diphosphate. Reaction R01123 (112509906, 112524462), as in step 8 of reaction sequence 10.

[Reaction sequence 18]
1) Chorismate <=> Anthranilate. Chorismate + Ammonia <=> Anthranilate + Pyruvate + H2O (R00985, EC 4.1.3.27). Catalysed by anthranilate synthase component I: 112518123, 112525449; anthranilate synthase component II: 112501700. Alternatively: Chorismate + L-Glutamine <=> Anthranilate + Pyruvate + L-Glutamate (R00986, EC 4.1.3.27). Catalysed by anthranilate synthase component I: 112518123, 112525449; anthranilate synthase component II: 112501700.
2) Anthranilate <=> N-(5-Phospho-D-ribosyl)anthranilate. N-(5-Phospho-D-ribosyl)anthranilate + Diphosphate <=> Anthranilate + 5-Phospho-alpha-D-ribose 1-diphosphate (R01073, EC 2.4.2.18). Catalysed by anthranilate phosphoribosyltransferase: 112512695, 112515773.
3) N-(5-Phospho-D-ribosyl)anthranilate <=> 1-(2-Carboxyphenylamino)-1-deoxy-D-ribulose 5-phosphate (R03509, EC 5.3.1.24). Catalysed by phosphoribosylanthranilate isomerase: 112526061.
4) 1-(2-Carboxyphenylamino)-1-deoxy-D-ribulose 5-phosphate <=> Indoleglycerol phosphate. 1-(2-Carboxyphenylamino)-1-deoxy-D-ribulose 5-phosphate <=> Indoleglycerol phosphate + CO2 + H2O (R03508, EC 4.1.1.48). Catalysed by indole-3-glycerol phosphate synthase: 112505850, 112505852, 112516535.
5) Indoleglycerol phosphate <=> L-Tryptophan. L-Serine + Indoleglycerol phosphate <=> L-Tryptophan + D-Glyceraldehyde 3-phosphate + H2O (R02722, EC 4.2.1.20). Catalysed by tryptophan synthase alpha chain: 112513605; tryptophan synthase beta chain: 112507246, 112523244; tryptophan synthase beta chain: 112515100.

[Reaction sequence 19]
1) Acetyl-CoA + Oxaloacetate <=> Citrate. Citrate + CoA <=> Acetyl-CoA + H2O + Oxaloacetate (R00351, EC 2.3.3.1). Catalysed by citrate synthase: 112518954, 112524219.
2) Citrate <=> cis-Aconitate. Citrate <=> cis-Aconitate + H2O (R01325, EC 4.2.1.3). Catalysed by aconitate hydratase: LOC112500894 (112500894), LOC112500995 (112500995), LOC112501422 (112501422), LOC112510616 (112510616).
3) cis-Aconitate <=> Isocitrate. Isocitrate <=> cis-Aconitate + H2O (R01900, EC 4.2.1.3). Catalysed by aconitate hydratase: LOC112500894, LOC112500995, LOC112501422, LOC112510616.
4) Isocitrate <=> Glyoxylate. Isocitrate <=> Succinate + Glyoxylate (R00479, EC 4.1.3.1). Catalysed by isocitrate/methylisocitrate lyase: 112525520.
5) Acetyl-CoA + Glyoxylate <=> (S)-Malate. (S)-Malate + CoA <=> Acetyl-CoA + H2O + Glyoxylate (R00472, EC 2.3.3.9). Catalysed by malate synthase: 112514021.
6) (S)-Malate <=> Oxaloacetate. (S)-Malate + NAD+ <=> Oxaloacetate + NADH + H+ (R00342, EC 1.1.1.37). Catalysed by malate dehydrogenase: 112504187, 112522646, 112529199; malate dehydrogenase: 112500161, 112500275, 112511289, 112512106, 112516541.

[Reaction sequence 20]
1) L-Aspartate <=> 4-Phospho-L-aspartate. Reaction R00480 (112504015, 112504016, 112515261, LOC112509357, LOC112516756), as in step 1 of reaction sequence 11.
2) 4-Phospho-L-aspartate <=> L-Aspartate 4-semialdehyde. Reaction R02291 (112512717), as in step 2 of reaction sequence 11.
3) L-Aspartate 4-semialdehyde <=> L-Homoserine. L-Homoserine + NAD+ <=> L-Aspartate 4-semialdehyde + NADH + H+ (R01773, EC 1.1.1.3). Catalysed by bifunctional aspartokinase / homoserine dehydrogenase 1: LOC112509357, LOC112516756. Alternatively: L-Homoserine + NADP+ <=> L-Aspartate 4-semialdehyde + NADPH + H+ (R01775, EC 1.1.1.3). Catalysed by bifunctional aspartokinase / homoserine dehydrogenase 1: LOC112509357, LOC112516756.
4) L-Homoserine <=> O-Phospho-L-homoserine. ATP + L-Homoserine <=> ADP + O-Phospho-L-homoserine (R01771, EC 2.7.1.39). Catalysed by homoserine kinase: 112504268.
5) O-Phospho-L-homoserine <=> L-Threonine. O-Phospho-L-homoserine + H2O <=> L-Threonine + Orthophosphate (R01466, EC 4.2.3.1). Catalysed by threonine synthase: 112514897, 112516721.

[Reaction sequence 21]
1) L-Phenylalanine <=> trans-Cinnamate. Reaction R00697 (LOC112508463, LOC112511516, LOC112512533, LOC112521371, LOC112521561), as in step 1 of reaction sequence 3.
2) trans-Cinnamate <=> 4-Coumarate. Reaction R02253 (LOC112506479, LOC112517960), as in step 2 of reaction sequence 3.
3) 4-Coumarate <=> p-Coumaroyl-CoA. Reaction R01616 (112502163, 112508768, 112508847, 112514294, 112519731, 112522000, 112522231, 112524489, 112525891, 112529868), as in step 4 of reaction sequence 3.
4) p-Coumaroyl-CoA <=> Naringenin chalcone. p-Coumaroyl-CoA + 3 Malonyl-CoA <=> Naringenin chalcone + 4 CoA + 3 CO2 (R01613, EC 2.3.1.74). Catalysed by chalcone synthase: LOC112509926 (112509926), LOC112510064 (112510064), LOC112512134 (112512134), LOC112517352 (112517352), LOC112518894 (112518894), LOC112518895 (112518895).
5) Naringenin chalcone <=> Naringenin. Naringenin <=> Naringenin chalcone (R02446, EC 5.5.1.6). Catalysed by chalcone isomerase: LOC112508909 (112508909), LOC112509535 (112509535), LOC112525561 (112525561).

[Reaction sequence 22]
1) 9'-cis-Neoxanthin <=> Xanthoxin. 9'-cis-Neoxanthin + Oxygen <=> Xanthoxin + C25-Allenic-apo-aldehyde (R06952, EC 1.13.11.51). Catalysed by 9-cis-epoxycarotenoid dioxygenase: LOC112500826 (112500826), LOC112504501 (112504501), LOC112504502 (112504502), LOC112506949 (112506949), LOC112516278 (112516278), LOC112516882 (112516882), LOC112517233 (112517233), LOC112520878 (112520878), LOC112521183 (112521183), LOC112525058 (112525058), LOC112526615 (112526615), LOC112528101 (112528101).
2) New starting compound: 9-cis-Violaxanthin <=> Xanthoxin. 9-cis-Violaxanthin + Oxygen <=> Xanthoxin + C25-Epoxy-apo-aldehyde (R06953, EC 1.13.11.51). Catalysed by 9-cis-epoxycarotenoid dioxygenase: LOC112500826, LOC112504501, LOC112504502, LOC112506949, LOC112516278, LOC112516882, LOC112517233, LOC112520878, LOC112521183, LOC112525058, LOC112526615, LOC112528101.
3) Xanthoxin <=> Abscisic aldehyde. Xanthoxin + NAD+ <=> Abscisic aldehyde + NADH + H+ (R06954, EC 1.1.1.288). Catalysed by xanthoxin dehydrogenase: 112515797.
4) Abscisic aldehyde <=> Abscisate. Abscisic aldehyde + H2O + Oxygen <=> Abscisate + Hydrogen peroxide (R06957, EC 1.2.3.14). Catalysed by abscisic-aldehyde oxidase: 112522087.

[Reaction sequence 23]
1) 3-Methyl-2-oxobutanoic acid + Acetyl-CoA <=> alpha-Isopropylmalate. alpha-Isopropylmalate + CoA <=> Acetyl-CoA + 3-Methyl-2-oxobutanoic acid + H2O (R01213, EC 2.3.3.13). Catalysed by 2-isopropylmalate synthase: 112507721, 112518923, 112519008, 112519182, 112519211, 112520124.
2) alpha-Isopropylmalate <=> (2R,3S)-3-Isopropylmalate. alpha-Isopropylmalate <=> 2-Isopropylmaleate + H2O (R03968, EC 4.2.1.33). Catalysed by 3-isopropylmalate/(R)-2-methylmalate dehydratase large subunit: 112520423, 112520424; 3-isopropylmalate/(R)-2-methylmalate dehydratase small subunit: 112499716. Then: (2R,3S)-3-Isopropylmalate <=> 2-Isopropylmaleate + H2O (R04001, EC 4.2.1.33). Catalysed by 3-isopropylmalate/(R)-2-methylmalate dehydratase large subunit: 112520423, 112520424; 3-isopropylmalate/(R)-2-methylmalate dehydratase small subunit: 112499716.
3) (2R,3S)-3-Isopropylmalate => 4-Methyl-2-oxopentanoate. (2R,3S)-3-Isopropylmalate + NAD+ <=> (2S)-2-Isopropyl-3-oxosuccinate + NADH + H+ (R04426, EC 1.1.1.85). Catalysed by 3-isopropylmalate dehydrogenase: 112506137, 112506584. Then: 4-Methyl-2-oxopentanoate + CO2 <=> (2S)-2-Isopropyl-3-oxosuccinate (R01652). Non-enzymatic.

[Reaction sequence 24]
1) L-Tryptophan <=> Tryptamine. L-Tryptophan <=> Tryptamine + CO2 (R00685, EC 4.1.1.105, 4.1.1.28). Catalysed by aromatic-L-amino-acid/L-tryptophan decarboxylase: 112512074, 112520219, 112520220, 112525584.
2) Tryptamine <=> Serotonin. Tryptamine + [Reduced NADPH---hemoprotein reductase] + Oxygen <=> Serotonin + [Oxidized NADPH---hemoprotein reductase] + H2O (R12659, EC 1.14.14.186). Catalysed by tryptamine 5-hydroxylase: 112524546.
3) Serotonin <=> N-Acetylserotonin. Acetyl-CoA + Serotonin <=> CoA + N-Acetylserotonin (R02911, EC 2.3.1.87). Catalysed by aralkylamine N-acetyltransferase: 112513390, 112515951.
4) N-Acetylserotonin <=> Melatonin. S-Adenosyl-L-methionine + N-Acetylserotonin <=> S-Adenosyl-L-homocysteine + Melatonin (R03130, EC 2.1.1.4). Catalysed by caffeic acid 3-O-methyltransferase / acetylserotonin O-methyltransferase / flavone 3'-O-methyltransferase: LOC112502160, LOC112517955, LOC112518480, LOC112524515; acetylserotonin O-methyltransferase, plant: LOC112504099 (112504099), LOC112504696 (112504696), LOC112505280 (112505280), LOC112525024 (112525024), LOC112525099 (112525099), LOC112525573 (112525573).

[Reaction sequence 25]
1) Lycopene <=> delta-Carotene (R06963, EC 5.5.1.18). Catalysed by lycopene epsilon-cyclase: 112501264.
2) delta-Carotene <=> alpha-Carotene (R06962, EC 5.5.1.19). Catalysed by lycopene beta-cyclase: 112512462.
3) alpha-Carotene <=> Zeinoxanthin. alpha-Carotene + 2 Reduced ferredoxin + H+ + Oxygen <=> Zeinoxanthin + 2 Oxidized ferredoxin + H2O (R07530, EC 1.14.15.24, 1.14.-.-). Catalysed by beta-carotene 3-hydroxylase: LOC112509279 (112509279); beta-ring hydroxylase: 112515314.
4) Zeinoxanthin <=> Lutein. Zeinoxanthin + [Reduced NADPH---hemoprotein reductase] + Oxygen <=> Lutein + [Oxidized NADPH---hemoprotein reductase] + H2O (R07531, EC 1.14.14.158). Catalysed by carotenoid epsilon hydroxylase: 112519301.

[Reaction sequence 26]
1) Violaxanthin <=> Antheraxanthin. Violaxanthin + Ascorbate <=> Antheraxanthin + Dehydroascorbate + H2O (R07178, EC 1.23.5.1). Catalysed by violaxanthin de-epoxidase: 112512317.
2) Antheraxanthin <=> Zeaxanthin. Antheraxanthin + Ascorbate <=> Zeaxanthin + Dehydroascorbate + H2O (R07179, EC 1.23.5.1). Catalysed by violaxanthin de-epoxidase: 112512317.
3) Zeaxanthin <=> Antheraxanthin. Zeaxanthin + 2 Reduced ferredoxin + 2 H+ + Oxygen <=> Antheraxanthin + 2 Oxidized ferredoxin + H2O (R06946, EC 1.14.15.21). Catalysed by zeaxanthin epoxidase: 112512572, 112526755.
4) Antheraxanthin <=> Violaxanthin. Antheraxanthin + 2 Reduced ferredoxin + 2 H+ + Oxygen <=> Violaxanthin + 2 Oxidized ferredoxin + H2O (R06947, EC 1.14.15.21). Catalysed by zeaxanthin epoxidase: 112512572, 112526755.

[Reaction sequence 27]
1) Lycopene <=> gamma-Carotene (R05341, EC 5.5.1.19). Catalysed by lycopene beta-cyclase: 112512462.
2) gamma-Carotene <=> beta-Carotene (R03824, EC 5.5.1.19). Catalysed by lycopene beta-cyclase: 112512462.
3) beta-Carotene <=> beta-Cryptoxanthin. beta-Carotene + 2 Reduced ferredoxin + H+ + Oxygen <=> beta-Cryptoxanthin + 2 Oxidized ferredoxin + H2O (R07558, EC 1.14.15.24, 1.14.-.-). Catalysed by beta-carotene 3-hydroxylase: LOC112509279; beta-ring hydroxylase: 112515314.
4) beta-Cryptoxanthin <=> Zeaxanthin. beta-Cryptoxanthin + 2 Reduced ferredoxin + H+ + Oxygen <=> Zeaxanthin + 2 Oxidized ferredoxin + H2O (R07559, EC 1.14.15.24, 1.14.-.-). Catalysed by beta-carotene 3-hydroxylase: LOC112509279; beta-ring hydroxylase: 112515314.

[Reaction sequence 28]
1) L-Methionine <=> S-Adenosyl-L-methionine. Orthophosphate + Diphosphate + S-Adenosyl-L-methionine <=> ATP + L-Methionine + H2O (R00177, EC 2.5.1.6). Catalysed by S-adenosylmethionine synthetase: LOC112511592 (112511592), LOC112519015 (112519015), LOC112521389 (112521389), LOC112527293 (112527293).
2) S-Adenosyl-L-methionine <=> 1-Aminocyclopropane-1-carboxylate. S-Adenosyl-L-methionine <=> 1-Aminocyclopropane-1-carboxylate + 5'-Methylthioadenosine (R00179, EC 4.4.1.14). Catalysed by 1-aminocyclopropane-1-carboxylate synthase: 112501623, 112503173, 112507458, 112508951, 112512610, 112517266; 1-aminocyclopropane-1-carboxylate synthase 1/2/6: 112520827, 112522365, 112522408, 112527503.
3) 1-Aminocyclopropane-1-carboxylate <=> Ethylene. 1-Aminocyclopropane-1-carboxylate + Ascorbate + Oxygen <=> Ethylene + Cyanide ion + Dehydroascorbate + CO2 + 2 H2O (R07214, EC 1.14.17.4). Catalysed by aminocyclopropanecarboxylate oxidase: 112500179, 112500615, 112502811, 112504904, 112510752, 112514345, 112516346, 112516542.

[Reaction sequence 29]
1) Dimethylallyl diphosphate + Isopentenyl diphosphate <=> Geranyl diphosphate. Dimethylallyl diphosphate + Isopentenyl diphosphate <=> Diphosphate + Geranyl diphosphate (R01658, EC 2.5.1.1). Catalysed by farnesyl diphosphate synthase: 112505576, 112514634; geranylgeranyl diphosphate synthase, type II: LOC112500205 (112500205), LOC112501237 (112501237), LOC112502108 (112502108), LOC112502110 (112502110), LOC112512334 (112512334), LOC112512637 (112512637), LOC112523479 (112523479); geranyl diphosphate synthase: 112502760, 112504484.
2) Geranyl diphosphate + Isopentenyl diphosphate <=> trans,trans-Farnesyl diphosphate. Geranyl diphosphate + Isopentenyl diphosphate <=> Diphosphate + trans,trans-Farnesyl diphosphate (R02003, EC 2.5.1.10). Catalysed by farnesyl diphosphate synthase: 112505576, 112514634; geranylgeranyl diphosphate synthase, type II: LOC112500205, LOC112501237, LOC112502108, LOC112502110, LOC112512334, LOC112512637, LOC112523479.
3) trans,trans-Farnesyl diphosphate + Isopentenyl diphosphate <=> Geranylgeranyl diphosphate. trans,trans-Farnesyl diphosphate + Isopentenyl diphosphate <=> Diphosphate + Geranylgeranyl diphosphate (R02061, EC 2.5.1.29). Catalysed by geranylgeranyl diphosphate synthase, type II: LOC112500205, LOC112501237, LOC112502108, LOC112502110, LOC112512334, LOC112512637, LOC112523479.

[Reaction sequence 30]
1) Chorismate <=> Prephenate (R01715, EC 5.4.99.5). Catalysed by chorismate mutase: 112512971, 112515913.
2) Prephenate <=> L-Arogenate. Oxaloacetate + L-Arogenate <=> L-Aspartate + Prephenate (R01731, EC 2.6.1.78). Catalysed by bifunctional aspartate aminotransferase and glutamate/aspartate-prephenate aminotransferase: 112515145.
3) L-Arogenate <=> L-Tyrosine. L-Arogenate + NADP+ <=> L-Tyrosine + CO2 + NADPH + H+ (R00733, EC 1.3.1.78). Catalysed by arogenate dehydrogenase (NADP+), plant: 112500022, 112500788, 112520080, 112520254.

[Reaction sequence 31]
1) Naringenin <=> Dihydrokaempferol. Naringenin + 2-Oxoglutarate + Oxygen <=> Dihydrokaempferol + Succinate + CO2 (R02444, EC 1.14.11.9). Catalysed by naringenin 3-dioxygenase: 112512382.
2) Dihydrokaempferol <=> cis-3,4-Leucopelargonidin. cis-3,4-Leucopelargonidin + NADP+ <=> Dihydrokaempferol + NADPH + H+ (R03123, EC 1.1.1.219). Catalysed by bifunctional dihydroflavonol 4-reductase/flavanone 4-reductase: LOC112508614 (112508614).
3) cis-3,4-Leucopelargonidin <=> Pelargonidin. cis-3,4-Leucopelargonidin + 2-Oxoglutarate + Oxygen <=> Pelargonidin + Succinate + CO2 + 2 H2O (R04276, EC 1.14.20.4). Catalysed by anthocyanidin synthase: 112500337.

[Reaction sequence 32]
1) L-Serine <=> O-Acetyl-L-serine. L-Serine + Acetyl-CoA <=> O-Acetyl-L-serine + CoA (R00586, EC 2.3.1.30). Catalysed by serine O-acetyltransferase: 112500688, 112504130, 112510177, 112514550, 112517200, 112518672.
2) O-Acetyl-L-serine + Hydrogen sulfide <=> L-Cysteine. O-Acetyl-L-serine + Hydrogen sulfide <=> L-Cysteine + Acetate (R00897, EC 2.5.1.47). Catalysed by cysteine synthase: 112502025, 112508726, 112514882, 112520725; L-3-cyanoalanine synthase/ cysteine synthase: LOC112526366 (112526366).

[Reaction sequence 33]
1) Homogentisate + all-trans-Nonaprenyl diphosphate <=> 2-Methyl-6-solanyl-1,4-benzoquinol. Homogentisate + all-trans-Nonaprenyl diphosphate <=> 2-Methyl-6-solanyl-1,4-benzoquinol + Diphosphate + CO2 (R08782, EC 2.5.1.117). Catalysed by homogentisate solanesyltransferase: 112521993.
2) 2-Methyl-6-solanyl-1,4-benzoquinol <=> Plastoquinol-9. S-Adenosyl-L-methionine + 2-Methyl-6-solanyl-1,4-benzoquinol <=> S-Adenosyl-L-homocysteine + Plastoquinol-9 (R10709, EC 2.1.1.295). Catalysed by MPBQ/MSBQ methyltransferase: 112506818, 112512534.

[Reaction sequence 34]
1) D-Ribulose 1,5-bisphosphate <=> 2-Phosphoglycolate + 3-Phospho-D-glycerate. D-Ribulose 1,5-bisphosphate + Oxygen <=> 3-Phospho-D-glycerate + 2-Phosphoglycolate (R03140, EC 4.1.1.39). Catalysed by ribulose-bisphosphate carboxylase small chain: 112512064, 112519030, 112522647.
2) 2-Phosphoglycolate <=> Glycolate. 2-Phosphoglycolate + H2O <=> Glycolate + Orthophosphate (R01334, EC 3.1.3.18). Catalysed by phosphoglycolate phosphatase: 112509347, 112519239.
3) Glycolate + Oxygen <=> Glyoxylate + Hydrogen peroxide (R00475, EC 1.1.3.15). Catalysed by (S)-2-hydroxy-acid oxidase: 112500362, 112502096, 112507770, 112517478, 112522778.
4) Hydrogen peroxide <=> Oxygen. 2 Hydrogen peroxide <=> Oxygen + 2 H2O (R00009, EC 1.11.1.6). Catalysed by catalase: 112502747, 112508642, 112524059, 112525145.
5) From the product of step 3: Glyoxylate + L-Glutamate <=> 2-Oxoglutarate + Glycine. Glycine + 2-Oxoglutarate <=> Glyoxylate + L-Glutamate (R00372, EC 2.6.1.4, 2.6.1.44). Catalysed by alanine-glyoxylate transaminase / (R)-3-amino-2-methylpropionate-pyruvate transaminase: 112507102, 112507831, 112514742; alanine-glyoxylate transaminase / serine-glyoxylate transaminase / serine-pyruvate transaminase: 112521145; glutamate--glyoxylate aminotransferase: 112524428.
Alternative to step 5: Glyoxylate => Glycine. L-Alanine + Glyoxylate <=> Pyruvate + Glycine (R00369, EC 2.6.1.44). Catalysed by alanine-glyoxylate transaminase / (R)-3-amino-2-methylpropionate-pyruvate transaminase: 112507102, 112507831, 112514742; alanine-glyoxylate transaminase / serine-glyoxylate transaminase / serine-pyruvate transaminase: 112521145; glutamate--glyoxylate aminotransferase: 112524428.
6) Glycine <=> L-Serine. 5,10-Methylenetetrahydrofolate + Glycine + H2O <=> Tetrahydrofolate + L-Serine (R00945, EC 2.1.2.1). Catalysed by glycine hydroxymethyltransferase: 112506725, 112511686, 112512414, 112514384, 112515241.
7) L-Serine + Glyoxylate <=> Hydroxypyruvate + Glycine (R00588, EC 2.6.1.45). Catalysed by alanine-glyoxylate transaminase / serine-glyoxylate transaminase / serine-pyruvate transaminase: 112521145.
8) Hydroxypyruvate <=> D-Glycerate. D-Glycerate + NAD+ <=> Hydroxypyruvate + NADH + H+ (R01388, EC 1.1.1.29, 1.1.1.81). Catalysed by glycerate dehydrogenase: 112527881; glyoxylate/hydroxypyruvate reductase: 112526429, 112526761, 112527839. Alternatively: D-Glycerate + NADP+ <=> Hydroxypyruvate + NADPH + H+ (R01392, EC 1.1.1.79, 1.1.1.81). Catalysed by glyoxylate/hydroxypyruvate reductase: 112526429, 112526761, 112527839; glyoxylate/succinic semialdehyde reductase: 112512392, 112516663.
9) D-Glycerate <=> 3-Phospho-D-glycerate. ATP + D-Glycerate <=> ADP + 3-Phospho-D-glycerate (R01514, EC 2.7.1.31). Catalysed by D-glycerate 3-kinase: LOC112511084 (112511084).
10) From the product of step 7: Glycine <=> Ammonia. Glycine + Tetrahydrofolate + NAD+ <=> 5,10-Methylenetetrahydrofolate + Ammonia + CO2 + NADH + H+ (R01221, EC 1.4.1.27). Catalysed by glycine cleavage system P protein (glycine dehydrogenase): 112529159; dihydrolipoyl dehydrogenase: LOC112503495 (112503495), LOC112507058 (112507058), LOC112520783 (112520783); glycine cleavage system T protein (aminomethyltransferase): LOC112527630 (112527630); glycine cleavage system H protein: 112512561, 112526826, 112527652, 112528227.

[Reaction sequence 35 (genes listed for only part of it)]
1) Phytyl diphosphate + Homogentisate <=> 2-Methyl-6-phytylquinol. Phytyl diphosphate + Homogentisate <=> 2-Methyl-6-phytylquinol + Diphosphate + CO2 (R07500, EC 2.5.1.115). Catalysed by homogentisate phytyltransferase / homogentisate geranylgeranyltransferase: 112516610.
2) 2-Methyl-6-phytylquinol <=> 2,3-Dimethyl-5-phytylquinol. 2-Methyl-6-phytylquinol + S-Adenosyl-L-methionine <=> 2,3-Dimethyl-5-phytylquinol + S-Adenosyl-L-homocysteine (R07501, EC 2.1.1.295). Catalysed by MPBQ/MSBQ methyltransferase: 112506818, 112512534.
3) 2,3-Dimethyl-5-phytylquinol <=> gamma-Tocopherol. Reaction R07502. No gene is listed for this step.
4) gamma-Tocopherol <=> alpha-Tocopherol. S-Adenosyl-L-methionine + gamma-Tocopherol <=> S-Adenosyl-L-homocysteine + alpha-Tocopherol (R07236, EC 2.1.1.95). Catalysed by tocopherol O-methyltransferase: 112512163, 112524460, 112528192.
5) From the product of step 1: 2-Methyl-6-phytylquinol <=> delta-Tocopherol. Reaction R07503. No gene is listed for this step.
6) delta-Tocopherol <=> beta-Tocopherol. delta-Tocopherol + S-Adenosyl-L-methionine <=> beta-Tocopherol + S-Adenosyl-L-homocysteine (R07504, EC 2.1.1.95). Catalysed by tocopherol O-methyltransferase: 112512163, 112524460, 112528192.
7) From the substrate of step 1: Geranylgeranyl diphosphate + Homogentisate <=> 6-Geranylgeranyl-2-methylbenzene-1,4-diol. Geranylgeranyl diphosphate + Homogentisate <=> Diphosphate + 6-Geranylgeranyl-2-methylbenzene-1,4-diol + CO2 (R10708, EC 2.5.1.116). Catalysed by homogentisate phytyltransferase / homogentisate geranylgeranyltransferase: 112516610.
8) 6-Geranylgeranyl-2-methylbenzene-1,4-diol <=> 6-Geranylgeranyl-2,3-dimethylbenzene-1,4-diol. S-Adenosyl-L-methionine + 6-Geranylgeranyl-2-methylbenzene-1,4-diol <=> S-Adenosyl-L-homocysteine + 6-Geranylgeranyl-2,3-dimethylbenzene-1,4-diol (R10710, EC 2.1.1.295). Catalysed by MPBQ/MSBQ methyltransferase: 112506818, 112512534.
9) 6-Geranylgeranyl-2,3-dimethylbenzene-1,4-diol <=> gamma-Tocotrienol. Reaction R10624. No gene is listed for this step.
10) gamma-Tocotrienol <=> alpha-Tocotrienol. S-Adenosyl-L-methionine + gamma-Tocotrienol <=> S-Adenosyl-L-homocysteine + alpha-Tocotrienol (R10491, EC 2.1.1.95). Catalysed by tocopherol O-methyltransferase: 112512163, 112524460, 112528192.
11) From the product of step 7: 6-Geranylgeranyl-2-methylbenzene-1,4-diol <=> delta-Tocotrienol. Reaction R10623. No gene is listed for this step.
12) delta-Tocotrienol <=> beta-Tocotrienol. S-Adenosyl-L-methionine + delta-Tocotrienol <=> S-Adenosyl-L-homocysteine + beta-Tocotrienol (R10492, EC 2.1.1.95). Catalysed by tocopherol O-methyltransferase: 112512163, 112524460, 112528192.

[Reaction sequence 36 (genes listed for only part of it)]
1) L-Glutamyl-tRNA(Glu) <=> (S)-4-Amino-5-oxopentanoate. Reaction R04109 (LOC112514638, LOC112516939), as in step 2 of reaction sequence 7.
2) (S)-4-Amino-5-oxopentanoate <=> 5-Aminolevulinate. Reaction R02272 (112511287), as in step 3 of reaction sequence 7.
3) 5-Aminolevulinate <=> Porphobilinogen. Reaction R00036 (112524518), as in step 4 of reaction sequence 7.
4) Porphobilinogen <=> Hydroxymethylbilane. Reaction R00084 (112506619), as in step 5 of reaction sequence 7.
5) Hydroxymethylbilane <=> Uroporphyrinogen III. Reaction R03165 (112508884), as in step 6 of reaction sequence 7.
6) Uroporphyrinogen III <=> Precorrin 2. 2 S-Adenosyl-L-methionine + Uroporphyrinogen III <=> 2 S-Adenosyl-L-homocysteine + Precorrin 2 (R03194, EC 2.1.1.107). Catalysed by uroporphyrin-III C-methyltransferase: 112523941.
7) Precorrin 2 <=> Sirohydrochlorin. Reaction R03947. No gene is listed for this step.
8) Sirohydrochlorin <=> Siroheme. Siroheme + 2 H+ <=> Fe2+ + Sirohydrochlorin (R02864, EC 4.99.1.4). Catalysed by sirohydrochlorin ferrochelatase: 112513063.

[Reaction sequence 37 (genes listed for only part of it)]
1) Ammonia <=> L-Glutamine. ATP + L-Glutamate + Ammonia <=> ADP + Orthophosphate + L-Glutamine (R00253, EC 6.3.1.2). Catalysed by glutamine synthetase: 112502107, 112508570, 112512089, 112516424.
2) L-Glutamine <=> Carbamoyl phosphate. 2 ATP + L-Glutamine + HCO3- + H2O <=> 2 ADP + Orthophosphate + L-Glutamate + Carbamoyl phosphate (R00575, EC 6.3.5.5). Catalysed by carbamoyl-phosphate synthase large subunit: 112522650; carbamoyl-phosphate synthase small subunit: 112527658.
3) Carbamoyl phosphate <=> L-Citrulline. Carbamoyl phosphate + L-Ornithine <=> Orthophosphate + L-Citrulline (R01398, EC 2.1.3.3). Catalysed by ornithine carbamoyltransferase: 112522015.
4) L-Citrulline <=> N-(L-Arginino)succinate. ATP + L-Citrulline + L-Aspartate <=> AMP + Diphosphate + N-(L-Arginino)succinate (R01954, EC 6.3.4.5). Catalysed by argininosuccinate synthase: LOC112514972 (112514972).
5) N-(L-Arginino)succinate <=> L-Arginine. N-(L-Arginino)succinate <=> Fumarate + L-Arginine (R01086, EC 4.3.2.1). Catalysed by argininosuccinate lyase: 112514481.
6) L-Arginine <=> CO2 + Ammonia. Reaction R13308. No gene is listed for this step.

[Reaction sequence 38 (genes listed for only part of it)]
1) L-Valine <=> 3-Methyl-2-oxobutanoic acid. Reaction R01214 (112502463, 112503155, 112521467), as in step 5 of reaction sequence 5.
2) 3-Methyl-2-oxobutanoic acid <=> 2-Dehydropantoate. 5,10-Methylenetetrahydrofolate + 3-Methyl-2-oxobutanoic acid + H2O <=> Tetrahydrofolate + 2-Dehydropantoate (R01226, EC 2.1.2.11). Catalysed by 3-methyl-2-oxobutanoate hydroxymethyltransferase: 112523083.
3) 2-Dehydropantoate <=> (R)-Pantoate. Reaction R02472. No gene is listed for this step.
4) New starting compound: L-Aspartate <=> beta-Alanine. L-Aspartate <=> beta-Alanine + CO2 (R00489, EC 4.1.1.15). Catalysed by glutamate decarboxylase: 112512554, 112514700.
5) (R)-Pantoate + beta-Alanine <=> Pantothenate. ATP + (R)-Pantoate + beta-Alanine <=> AMP + Diphosphate + Pantothenate (R02473, EC 6.3.2.1). Catalysed by pantoate--beta-alanine ligase: 112507925.

[Reaction sequence 39 (genes listed for only part of it)]
1) D-Glucose 1-phosphate <=> ADP-glucose. ATP + D-Glucose 1-phosphate <=> Diphosphate + ADP-glucose (R00948, EC 2.7.7.27). Catalysed by glucose-1-phosphate adenylyltransferase: 112500336, 112501027, 112506755, 112513330, 112514332, 112522583.
2) ADP-glucose <=> Amylose. ADP-glucose + Amylose <=> ADP + Amylose (R02421, EC 2.4.1.21, 2.4.1.242). Catalysed by starch synthase: 112509325, 112512504, 112515647, 112517009, 112519039, 112519331, 112523843, 112527002, 112528445; granule-bound starch synthase: 112503778.
3) Amylose <=> Starch (R02110, EC 2.4.1.18). Catalysed by 1,4-alpha-glucan branching enzyme: 112501199, 112517892, 112524404.
4) Starch <=> Maltodextrin. Starch + n H2O <=> (n+1) Maltodextrin (R11261, EC 3.2.1.68). Catalysed by isoamylase: 112507004, 112510030, 112518233.
5) Maltodextrin <=> 1-alpha-D-[(1->4)-alpha-D-Glucosyl](n-1)-alpha-D-glucopyranoside. Reaction R01824. No gene is listed for this step.
6) 1-alpha-D-[(1->4)-alpha-D-Glucosyl](n-1)-alpha-D-glucopyranoside <=> alpha,alpha-Trehalose. Reaction R11256. No gene is listed for this step.

[Reaction sequence 40]
1) Chorismate <=> Prephenate. Reaction R01715 (112512971, 112515913), as in step 1 of reaction sequence 30.
2) Prephenate <=> Phenylpyruvate. Prephenate <=> Phenylpyruvate + H2O + CO2 (R01373, EC 4.2.1.51, 4.2.1.91). Catalysed by arogenate/prephenate dehydratase: 112503571, 112518001, 112521427, 112523847, 112525749.

This pathway is Biosynthesis of secondary metabolites - Cynara cardunculus var. scolymus (artichoke).
KEGG pathway ccav01110
